EMBL GEMs Peptoniphilus grossensis 35 6 1: Tyrosine, Tryptophan, and Phenylalanine Metabolism
Organism: Peptoniphilus grossensis 35 6 1
14 reactions and 18 genes.
The model file names no subsystems; reactions are grouped by the subsystem or pathway that their identifiers have in BiGG, VMH, KEGG or MetaCyc, so a group may be only a fragment of its pathway.

reaction | equation | compartment | EC | gene rule | PMID
3-deoxy-D-arabino-heptulosonate 7-phosphate synthetase | D-Erythrose 4-phosphate + H2O + Phosphoenolpyruvate → 2-Dehydro-3-deoxy-D-arabino-heptonate 7-phosphate + Phosphate | cytosol | 2.5.1.54 | WP_075658529.1 | -
3-dehydroquinate synthase | 2-Dehydro-3-deoxy-D-arabino-heptonate 7-phosphate → 3-Dehydroquinate + Phosphate | cytosol | 4.2.3.4 | WP_075658517.1 | -
3-dehydroquinate dehydratase, irreversible | 3-Dehydroquinate → 3-Dehydroshikimate + H2O | cytosol | 4.2.1.10 | WP_075658525.1 | -
Shikimate dehydrogenase | 3-Dehydroshikimate + H+ + NADPH ⇌ NADP+ + Shikimate | cytosol | 1.1.1.282 | WP_075658523.1 or WP_075659757.1 | -
Shikimate kinase | ATP + Shikimate → ADP + H+ + Shikimate 5-phosphate | cytosol | 2.7.1.71 | - | -
3-phosphoshikimate 1-carboxyvinyltransferase | Phosphoenolpyruvate + Shikimate 5-phosphate ⇌ 5-O-(1-Carboxyvinyl)-3-phosphoshikimate + Phosphate | cytosol | 2.5.1.19 | WP_075658519.1 | -
Chorismate synthase | 5-O-(1-Carboxyvinyl)-3-phosphoshikimate → Chorismate + Phosphate | cytosol | 4.2.3.5 | WP_075658521.1 | -
Chorismate mutase | Chorismate → Prephenate | cytosol | 5.4.99.5 | WP_075658529.1 or WP_075660344.1 | -
Prephenate dehydratase | H+ + Prephenate → CO2 + H2O + Phenylpyruvate | cytosol | 4.2.1.91 | WP_075660344.1 | -
Indolepyruvate ferredoxin oxidoreductase (phenylpyvurate) | CoA + Phenylpyruvate + Ferredoxin (oxidized form 4:2) ⇌ CO2 + H+ + Phenylacetyl-CoA + Ferredoxin (reduced form 4:2) | cytosol | - | WP_075659563.1 and WP_075659564.1 and WP_075659565.1 and WP_083635532.1 | -
Indolepyruvate ferredoxin oxidoreductase (hydroxyphenylpyvurate) | 3-(4-Hydroxyphenyl)pyruvate + CoA + Ferredoxin (oxidized form 4:2) ⇌ CO2 + H+ + 4 Hydroxyphenylacetyl CoA C29H42N7O18P3S + Ferredoxin (reduced form 4:2) | cytosol | - | WP_075659563.1 and WP_075659564.1 and WP_075659565.1 and WP_083635532.1 | -
Phenylalanine transaminase | 2-Oxoglutarate + L-Phenylalanine ⇌ L-Glutamate + Phenylpyruvate | cytosol | 2.6.1.9 | WP_075659529.1 or WP_075659550.1 or WP_075659704.1 or WP_075660007.1 or WP_075660222.1 | -
Tyrosine transaminase | 2-Oxoglutarate + L-Tyrosine ⇌ 3-(4-Hydroxyphenyl)pyruvate + L-Glutamate | cytosol | 2.6.1.1, 2.6.1.5, 2.6.1.57 | WP_075659550.1 or WP_075659704.1 or WP_075660007.1 or WP_075660222.1 | -
Tryptophanase (L-tryptophan) | H2O + L-Tryptophan ⇌ Indole + Ammonium + Pyruvate | cytosol | 4.1.99.1 | WP_075660096.1 | -

Genes: WP_075658529.1, WP_075660344.1, WP_075658521.1, WP_075658517.1, WP_075658525.1, WP_075659563.1, WP_075659564.1, WP_075659565.1, WP_083635532.1, WP_075659529.1, WP_075659550.1, WP_075659704.1, WP_075660007.1, WP_075660222.1, WP_075658519.1, WP_075658523.1, WP_075659757.1, WP_075660096.1